One subsystem of E. coli iJR904 (bioasp/meneco-pp), a genome-scale metabolic model of an organism or community that the file does not name: 208 reactions (part 2 of 2).
The model file names no subsystems; reactions are grouped by the subsystem or pathway that their identifiers have in BiGG, VMH, KEGG or MetaCyc, so a group may be only a fragment of its pathway.

108. 4-aminobutyrate/glutamate antiport (periplasm)
   4-Aminobutanoate [cytosol] + glu-L [periplasm] <=> glu-L [cytosol] + 4-Aminobutanoate [periplasm]

109. 4-aminobutyrate transport in via proton symport (periplasm)
   4-Aminobutanoate [periplasm] + H+ [periplasm] => H+ [cytosol] + 4-Aminobutanoate [cytosol]

110. L-glutamate transport via proton symport, reversible (periplasm)
   glu-L [periplasm] + H+ [periplasm] <=> H+ [cytosol] + glu-L [cytosol]

111. Glyceraldehyde facilitated diffusion (periplasm)
   D-Glyceraldehyde [periplasm] <=> D-Glyceraldehyde [cytosol]

112. Glycine betaine transport via proton symport (periplasm)
   Glycine betaine [periplasm] + H+ [periplasm] => H+ [cytosol] + Glycine betaine [cytosol]

113. D-glycerate transport via proton symport, reversible (periplasm)
   (R)-Glycerate [periplasm] + H+ [periplasm] <=> H+ [cytosol] + (R)-Glycerate [cytosol]

114. Glycolate transport via sodium symport (periplasm)
   Glycolate C2H3O3 [periplasm] + Sodium [periplasm] => Sodium [cytosol] + Glycolate C2H3O3 [cytosol]

115. Glycine transport in via sodium symport (periplasm)
   Glycine [periplasm] + Sodium [periplasm] => Sodium [cytosol] + Glycine [cytosol]

116. Guanine transport in via proton symport (periplasm)
   Guanine [periplasm] + H+ [periplasm] => H+ [cytosol] + Guanine [cytosol]

117. H2O transport via diffusion (periplasm)
   H2O [periplasm] <=> H2O [cytosol]

118. H2s transport (periplasm)
   Hydrogen sulfide [cytosol] => Hydrogen sulfide [periplasm]

119. Hydrogen transport diffusion (periplasm)
   Hydrogen [periplasm] <=> Hydrogen [cytosol]

120. 3-hydroxycinnamic acid transport via proton symport, reversible (periplasm)
   3-hydroxycinnamic acid [periplasm] + H+ [periplasm] <=> H+ [cytosol] + 3-hydroxycinnamic acid [cytosol]

121. 3-(3-hydroxyphenyl)propionate transport via proton symport, reversible (periplasm)
   3-(3-hydroxy-phenyl)propionate [periplasm] + H+ [periplasm] <=> H+ [cytosol] + 3-(3-hydroxy-phenyl)propionate [cytosol]

122. Hypoxanthine transport (periplasm)
   Hypoxanthine [periplasm] <=> Hypoxanthine [cytosol]

123. L-idonate transport via proton symport, reversible (periplasm), EC 3.6.3
   H+ [periplasm] + idon-L [periplasm] <=> idon-L [cytosol] + H+ [cytosol]

124. L-isoleucine transport via ABC system (periplasm)
   ATP C10H12N5O13P3 [cytosol] + H2O [cytosol] + ile-L [periplasm] => ADP C10H12N5O10P2 [cytosol] + H+ [cytosol] + Phosphate [cytosol] + ile-L [cytosol]

125. L-isoleucine reversible transport via proton symport (periplasm)
   H+ [periplasm] + ile-L [periplasm] <=> H+ [cytosol] + ile-L [cytosol]

126. Inosine transport in via proton symport (periplasm)
   H+ [periplasm] + Inosine [periplasm] => H+ [cytosol] + Inosine [cytosol]

127. Isethionate transport via ABC system (periplasm)
   ATP C10H12N5O13P3 [cytosol] + H2O [cytosol] + Isethionic acid [periplasm] => ADP C10H12N5O10P2 [cytosol] + H+ [cytosol] + Isethionic acid [cytosol] + Phosphate [cytosol]

128. KDO(2)-lipid IV A transport via ABC system (periplasm)
   ATP C10H12N5O13P3 [cytosol] + H2O [cytosol] + KDO(2)-lipid IV(A) [cytosol] => ADP C10H12N5O10P2 [cytosol] + H+ [cytosol] + Phosphate [cytosol] + KDO(2)-lipid IV(A) [periplasm]

129. L-leucine transport via ABC system (periplasm)
   ATP C10H12N5O13P3 [cytosol] + H2O [cytosol] + leu-L [periplasm] => leu-L [cytosol] + ADP C10H12N5O10P2 [cytosol] + H+ [cytosol] + Phosphate [cytosol]

130. L-leucine reversible transport via proton symport (periplasm)
   H+ [periplasm] + leu-L [periplasm] <=> leu-L [cytosol] + H+ [cytosol]

131. L-Lyxose transport via proton symport (periplasm)
   H+ [periplasm] + lyx-L [periplasm] => H+ [cytosol] + lyx-L [cytosol]

132. L-lactate reversible transport via proton symport (periplasm)
   H+ [periplasm] + lac-L [periplasm] <=> H+ [cytosol] + lac-L [cytosol]

133. Maltopentaose transport via ABC system (periplasm)
   ATP C10H12N5O13P3 [cytosol] + H2O [cytosol] + Maltopentaose [periplasm] => ADP C10H12N5O10P2 [cytosol] + H+ [cytosol] + Phosphate [cytosol] + Maltopentaose [cytosol]

134. Maltotriose transport via ABC system (periplasm), EC 3.6.3
   ATP C10H12N5O13P3 [cytosol] + H2O [cytosol] + Maltotriose C18H32O16 [periplasm] => ADP C10H12N5O10P2 [cytosol] + Maltotriose C18H32O16 [cytosol] + H+ [cytosol] + Phosphate [cytosol]

135. Maltotetraose transport via ABC system (periplasm), EC 3.6.3
   ATP C10H12N5O13P3 [cytosol] + H2O [cytosol] + Maltotetraose [periplasm] => ADP C10H12N5O10P2 [cytosol] + H+ [cytosol] + Maltotetraose [cytosol] + Phosphate [cytosol]

136. Maltose transport via ABC system (periplasm), EC 3.6.3.19
   ATP C10H12N5O13P3 [cytosol] + H2O [cytosol] + Maltose C12H22O11 [periplasm] => ADP C10H12N5O10P2 [cytosol] + H+ [cytosol] + Phosphate [cytosol] + Maltose C12H22O11 [cytosol]

137. Maltose transport via PEP:Pyr PTS (periplasm)
   Maltose C12H22O11 [periplasm] + Phosphoenolpyruvate [cytosol] => Pyruvate [cytosol] + Maltose 6'-phosphate [cytosol]

138. Malate transport via proton symport (2 H) (periplasm)
   2 H+ [periplasm] + mal-L [periplasm] => 2 H+ [cytosol] + mal-L [cytosol]

139. Mannose-6-phosphate transport via phosphate antiport (periplasm)
   D-Mannose 6-phosphate [periplasm] + 2 Phosphate [cytosol] => D-Mannose 6-phosphate [cytosol] + 2 Phosphate [periplasm]

140. 2-O-alpha-mannosyl-D-glycerate transport via PEP:Pyr PTS (periplasm)
   2(alpha-D-Mannosyl)-D-glycerate [periplasm] + Phosphoenolpyruvate [cytosol] => Pyruvate [cytosol] + 2(alpha-D-Mannosyl-6-phosphate)-D-glycerate [cytosol]

141. Melibiose transport in via symport (periplasm)
   H+ [periplasm] + Melibiose C12H22O11 [periplasm] => H+ [cytosol] + Melibiose C12H22O11 [cytosol]

142. D-methionine transport via ABC system (periplasm)
   ATP C10H12N5O13P3 [cytosol] + H2O [cytosol] + met-D [periplasm] => ADP C10H12N5O10P2 [cytosol] + H+ [cytosol] + Phosphate [cytosol] + met-D [cytosol]

143. L-methionine transport via ABC system (periplasm)
   ATP C10H12N5O13P3 [cytosol] + H2O [cytosol] + met-L [periplasm] => ADP C10H12N5O10P2 [cytosol] + H+ [cytosol] + Phosphate [cytosol] + met-L [cytosol]

144. S-methylmethionine permease (periplasm)
   H+ [periplasm] + S-Methyl-L-methionine [periplasm] => H+ [cytosol] + S-Methyl-L-methionine [cytosol]

145. Manganese (Mn+2) transport in via proton symport (periplasm)
   H+ [periplasm] + Manganese [periplasm] => H+ [cytosol] + Manganese [cytosol]

146. Methanesulfonate transport via ABC system (periplasm)
   ATP C10H12N5O13P3 [cytosol] + H2O [cytosol] + Methanesulfonate [periplasm] => Methanesulfonate [cytosol] + ADP C10H12N5O10P2 [cytosol] + H+ [cytosol] + Phosphate [cytosol]

147. NMN permease (periplasm)
   NMN C11H14N2O8P [periplasm] => NMN C11H14N2O8P [cytosol]

148. Phosphatidate transport via ABC system (n-C14:1, periplasm)
   ATP C10H12N5O13P3 [cytosol] + H2O [cytosol] + 1,2-ditetradec-7-enoyl-sn-glycerol 3-phosphate [cytosol] => ADP C10H12N5O10P2 [cytosol] + H+ [cytosol] + 1,2-ditetradec-7-enoyl-sn-glycerol 3-phosphate [periplasm] + Phosphate [cytosol]

149. Phosphatidate transport via ABC system (n-C18:0, periplasm)
   ATP C10H12N5O13P3 [cytosol] + H2O [cytosol] + 1,2-dioctadecanoyl-sn-glycerol 3-phosphate [cytosol] => ADP C10H12N5O10P2 [cytosol] + H+ [cytosol] + 1,2-dioctadecanoyl-sn-glycerol 3-phosphate [periplasm] + Phosphate [cytosol]

150. Phosphatidate transport via ABC system (n-C18:1, periplasm)
   ATP C10H12N5O13P3 [cytosol] + H2O [cytosol] + 1,2-dioctadec-11-enoyl-sn-glycerol 3-phosphate [cytosol] => ADP C10H12N5O10P2 [cytosol] + H+ [cytosol] + 1,2-dioctadec-11-enoyl-sn-glycerol 3-phosphate [periplasm] + Phosphate [cytosol]

151. Phenylacetaldehyde reversible transport via proton symport (periplasm)
   H+ [periplasm] + Phenylacetaldehyde [periplasm] <=> H+ [cytosol] + Phenylacetaldehyde [cytosol]

152. Phosphatidylethanolamine transport via ABC system (n-C12:0, periplasm)
   ATP C10H12N5O13P3 [cytosol] + H2O [cytosol] + Phosphatidylethanolamine (didodecanoyl, n-C12:0) [cytosol] => ADP C10H12N5O10P2 [cytosol] + H+ [cytosol] + Phosphate [cytosol] + Phosphatidylethanolamine (didodecanoyl, n-C12:0) [periplasm]

153. Phosphatidylethanolamine transport via ABC system (n-C14:0, periplasm)
   ATP C10H12N5O13P3 [cytosol] + H2O [cytosol] + Phosphatidylethanolamine (ditetradecanoyl, n-C14:0) [cytosol] => ADP C10H12N5O10P2 [cytosol] + H+ [cytosol] + Phosphatidylethanolamine (ditetradecanoyl, n-C14:0) [periplasm] + Phosphate [cytosol]

154. Phosphatidylethanolamine transport via ABC system (n-C14:1, periplasm)
   ATP C10H12N5O13P3 [cytosol] + H2O [cytosol] + Phosphatidylethanolamine (ditetradec-7-enoyl, n-C14:1) [cytosol] => ADP C10H12N5O10P2 [cytosol] + H+ [cytosol] + Phosphate [cytosol] + Phosphatidylethanolamine (ditetradec-7-enoyl, n-C14:1) [periplasm]

155. Phosphatidylethanolamine transport via ABC system (n-C16:1, periplasm)
   ATP C10H12N5O13P3 [cytosol] + H2O [cytosol] + Phosphatidylethanolamine (dihexadec-9enoyl, n-C16:1) [cytosol] => ADP C10H12N5O10P2 [cytosol] + H+ [cytosol] + Phosphate [cytosol] + Phosphatidylethanolamine (dihexadec-9enoyl, n-C16:1) [periplasm]

156. Phosphatidylglycerol transport via ABC system (n-C12:0, periplasm)
   ATP C10H12N5O13P3 [cytosol] + H2O [cytosol] + Phosphatidylglycerol (didodecanoyl, n-C12:0) [cytosol] => ADP C10H12N5O10P2 [cytosol] + H+ [cytosol] + Phosphatidylglycerol (didodecanoyl, n-C12:0) [periplasm] + Phosphate [cytosol]

157. Phosphatidylglycerol transport via ABC system (n-C14:1, periplasm)
   ATP C10H12N5O13P3 [cytosol] + H2O [cytosol] + Phosphatidylglycerol (ditetradec-7-enoyl, n-C14:1) [cytosol] => ADP C10H12N5O10P2 [cytosol] + Phosphatidylglycerol (ditetradec-7-enoyl, n-C14:1) [periplasm] + H+ [cytosol] + Phosphate [cytosol]

158. Phosphatidylglycerol transport via ABC system (n-C16:0, periplasm)
   ATP C10H12N5O13P3 [cytosol] + H2O [cytosol] + Phosphatidylglycerol (dihexadecanoyl, n-C16:0) [cytosol] => ADP C10H12N5O10P2 [cytosol] + H+ [cytosol] + Phosphate [cytosol] + Phosphatidylglycerol (dihexadecanoyl, n-C16:0) [periplasm]

159. Phosphatidylglycerol transport via ABC system (n-C16:1, periplasm)
   ATP C10H12N5O13P3 [cytosol] + H2O [cytosol] + Phosphatidylglycerol (dihexadec-9-enoyl, n-C16:1) [cytosol] => Phosphatidylglycerol (dihexadec-9-enoyl, n-C16:1) [periplasm] + ADP C10H12N5O10P2 [cytosol] + H+ [cytosol] + Phosphate [cytosol]

160. Phosphatidylglycerol transport via ABC system (n-C18:0, periplasm)
   ATP C10H12N5O13P3 [cytosol] + H2O [cytosol] + Phosphatidylglycerol (dioctadecanoyl, n-C18:0) [cytosol] => ADP C10H12N5O10P2 [cytosol] + H+ [cytosol] + Phosphatidylglycerol (dioctadecanoyl, n-C18:0) [periplasm] + Phosphate [cytosol]

161. Phosphatidylglycerol transport via ABC system (n-C18:1, periplasm)
   ATP C10H12N5O13P3 [cytosol] + H2O [cytosol] + Phosphatidylglycerol (dioctadec-11-enoyl, n-C18:1) [cytosol] => ADP C10H12N5O10P2 [cytosol] + Phosphatidylglycerol (dioctadec-11-enoyl, n-C18:1) [periplasm] + H+ [cytosol] + Phosphate [cytosol]

162. Phosphatidylglycerophosphate transport via ABC system (n-C12:0, periplasm)
   ATP C10H12N5O13P3 [cytosol] + H2O [cytosol] + Phosphatidylglycerophosphate (didodecanoyl, n-C12:0) [cytosol] => Phosphatidylglycerophosphate (didodecanoyl, n-C12:0) [periplasm] + ADP C10H12N5O10P2 [cytosol] + H+ [cytosol] + Phosphate [cytosol]

163. Phosphatidylglycerophosphate transport via ABC system (n-C14:1, periplasm)
   ATP C10H12N5O13P3 [cytosol] + H2O [cytosol] + Phosphatidylglycerophosphate (ditetradec-7-enoyl, n-C14:1) [cytosol] => Phosphatidylglycerophosphate (ditetradec-7-enoyl, n-C14:1) [periplasm] + ADP C10H12N5O10P2 [cytosol] + H+ [cytosol] + Phosphate [cytosol]

164. Phosphatidylglycerophosphate transport via ABC system (n-C18:0, periplasm)
   ATP C10H12N5O13P3 [cytosol] + H2O [cytosol] + Phosphatidylglycerophosphate (dioctadecanoyl, n-C18:0) [cytosol] => ADP C10H12N5O10P2 [cytosol] + Phosphatidylglycerophosphate (dioctadecanoyl, n-C18:0) [periplasm] + H+ [cytosol] + Phosphate [cytosol]

165. Phosphatidylglycerophosphate transport via ABC system (n-C18:1, periplasm)
   ATP C10H12N5O13P3 [cytosol] + H2O [cytosol] + Phosphatidylglycerophosphate (dioctadec-11-enoyl, n-C18:1) [cytosol] => ADP C10H12N5O10P2 [cytosol] + H+ [cytosol] + Phosphatidylglycerophosphate (dioctadec-11-enoyl, n-C18:1) [periplasm] + Phosphate [cytosol]

166. Protoheme transport via ABC system (periplasm), EC 3.6.3.41
   ATP C10H12N5O13P3 [cytosol] + H2O [cytosol] + Protoheme C34H30FeN4O4 [cytosol] => ADP C10H12N5O10P2 [cytosol] + H+ [cytosol] + Protoheme C34H30FeN4O4 [periplasm] + Phosphate [cytosol]

167. L-phenylalanine reversible transport via proton symport (periplasm)
   H+ [periplasm] + phe-L [periplasm] <=> H+ [cytosol] + phe-L [cytosol]

168. Pantothenate sodium symporter (periplasm)
   Sodium [periplasm] + (R)-Pantothenate [periplasm] => Sodium [cytosol] + (R)-Pantothenate [cytosol]

169. Propanal transport via channel (periplasm)
   Propanal [cytosol] <=> Propanal [periplasm]

170. Na+/Propionate symporter (periplasm)
   Sodium [periplasm] + Propionate (n-C3:0) [periplasm] => Sodium [cytosol] + Propionate (n-C3:0) [cytosol]

171. 3-phenylpropionate transport via proton symport, reversible (periplasm)
   H+ [periplasm] + Phenylpropanoate [periplasm] <=> H+ [cytosol] + Phenylpropanoate [cytosol]

172. L-Prolinylglycine (Pro-Gly) transport via ABC system (periplasm)
   ATP C10H12N5O13P3 [cytosol] + H2O [cytosol] + L-Prolinylglycine [periplasm] => ADP C10H12N5O10P2 [cytosol] + H+ [cytosol] + Phosphate [cytosol] + L-Prolinylglycine [cytosol]

173. L-proline transport via ABC system (periplasm)
   ATP C10H12N5O13P3 [cytosol] + H2O [cytosol] + pro-L [periplasm] => ADP C10H12N5O10P2 [cytosol] + pro-L [cytosol] + H+ [cytosol] + Phosphate [cytosol]

174. L-proline reversible transport via proton symport (periplasm)
   H+ [periplasm] + pro-L [periplasm] <=> pro-L [cytosol] + H+ [cytosol]

175. Na+/Proline-L symporter (periplasm)
   Sodium [periplasm] + pro-L [periplasm] => pro-L [cytosol] + Sodium [cytosol]

176. Psicoselysine transport via proton symport (periplasm)
   H+ [periplasm] + Psicoselysine [periplasm] => Psicoselysine [cytosol] + H+ [cytosol]

177. Putrescine transport in via proton symport
   H+ [periplasm] + Putrescine [periplasm] => Putrescine [cytosol] + H+ [cytosol]

178. L-rhamnose transport via proton symport (periplasm)
   H+ [periplasm] + L-Rhamnose [periplasm] => H+ [cytosol] + L-Rhamnose [cytosol]

179. D-sorbitol transport via PEP:Pyr PTS (periplasm)
   Phosphoenolpyruvate [cytosol] + sbt-D [periplasm] => D-Sorbitol 6-phosphate [cytosol] + Pyruvate [cytosol]

180. L-serine via sodium symport (periplasm)
   Sodium [periplasm] + ser-L [periplasm] => Sodium [cytosol] + ser-L [cytosol]

181. Shikimate transport in via proton symport (periplasm)
   H+ [periplasm] + Shikimate [periplasm] => Shikimate [cytosol] + H+ [cytosol]

182. Sucrose transport via PEP:Pyr  (periplasm)
   Phosphoenolpyruvate [cytosol] + Sucrose C12H22O11 [periplasm] => Pyruvate [cytosol] + Sucrose 6-phosphate [cytosol]

183. Sulfoacetate transport via ABC system (periplasm)
   ATP C10H12N5O13P3 [cytosol] + H2O [cytosol] + Sulfoacetate [periplasm] => ADP C10H12N5O10P2 [cytosol] + H+ [cytosol] + Phosphate [cytosol] + Sulfoacetate [cytosol]

184. Taurine transport via ABC system (periplasm), EC 3.6.3.36
   ATP C10H12N5O13P3 [cytosol] + H2O [cytosol] + Taurine C2H7NO3S [periplasm] => ADP C10H12N5O10P2 [cytosol] + H+ [cytosol] + Taurine C2H7NO3S [cytosol] + Phosphate [cytosol]

185. Thiamine transport via ABC system (periplasm)
   ATP C10H12N5O13P3 [cytosol] + H2O [cytosol] + Thiamin [periplasm] => ADP C10H12N5O10P2 [cytosol] + H+ [cytosol] + Thiamin [cytosol] + Phosphate [cytosol]

186. L-threonine transport via ABC system (periplasm)
   ATP C10H12N5O13P3 [cytosol] + H2O [cytosol] + thr-L [periplasm] => ADP C10H12N5O10P2 [cytosol] + thr-L [cytosol] + H+ [cytosol] + Phosphate [cytosol]

187. L-threonine reversible transport via proton symport (periplasm)
   H+ [periplasm] + thr-L [periplasm] <=> thr-L [cytosol] + H+ [cytosol]

188. L-threonine  via sodium symport (periplasm)
   Sodium [periplasm] + thr-L [periplasm] => thr-L [cytosol] + Sodium [cytosol]

189. Thymine transport out via proton antiport (periplasm)
   H+ [periplasm] + Thymine C5H6N2O2 [cytosol] => Thymine C5H6N2O2 [periplasm] + H+ [cytosol]

190. L-tryptophan reversible transport via proton symport (periplasm)
   H+ [periplasm] + trp-L [periplasm] <=> trp-L [cytosol] + H+ [cytosol]

191. L-tyrosine reversible transport via proton symport (periplasm)
   H+ [periplasm] + tyr-L [periplasm] <=> tyr-L [cytosol] + H+ [cytosol]

192. Uracil transport in via proton symport (periplasm)
   H+ [periplasm] + Uracil [periplasm] => H+ [cytosol] + Uracil [cytosol]

193. Urea transport via facilitate diffusion (periplasm)
   Urea CH4N2O [periplasm] <=> Urea CH4N2O [cytosol]

194. L-valine reversible transport via proton symport (periplasm)
   H+ [periplasm] + val-L [periplasm] <=> H+ [cytosol] + val-L [cytosol]

195. Xanthine transport in via proton symport (periplasm)
   H+ [periplasm] + Xanthine [periplasm] => H+ [cytosol] + Xanthine [cytosol]

196. Xanthine reversible transport (periplasm)
   Xanthine [periplasm] <=> Xanthine [cytosol]

197. Xanthosine transport via proton symport (periplasm)
   H+ [periplasm] + Xanthosine [periplasm] <=> H+ [cytosol] + Xanthosine [cytosol]

198. D-xylose transport via ABC system (periplasm)
   ATP C10H12N5O13P3 [cytosol] + H2O [cytosol] + xyl-D [periplasm] => ADP C10H12N5O10P2 [cytosol] + H+ [cytosol] + xyl-D [cytosol] + Phosphate [cytosol]

199. L-cysteine uptake via ABC system (periplasm), EC 3.6.3.21
   ATP C10H12N5O13P3 [cytosol] + cys-L [periplasm] + H2O [cytosol] => ADP C10H12N5O10P2 [cytosol] + H+ [cytosol] + cys-L [cytosol] + Phosphate [cytosol]

200. L-cysteine export via facilitated transport
   cys-L [cytosol] => cys-L [periplasm]

201. Glutathione export via ABC system (cytoplasm to periplasm)
   ATP C10H12N5O13P3 [cytosol] + Reduced glutathione [cytosol] + H2O [cytosol] => ADP C10H12N5O10P2 [cytosol] + H+ [cytosol] + Phosphate [cytosol] + Reduced glutathione [periplasm]

202. Reduced glutathione via ABC system (periplasm)
   ATP C10H12N5O13P3 [cytosol] + Reduced glutathione [periplasm] + H2O [cytosol] => Reduced glutathione [cytosol] + ADP C10H12N5O10P2 [cytosol] + H+ [cytosol] + Phosphate [cytosol]

203. Indole transport via proton symport, irreversible (periplasm)
   H+ [cytosol] + Indole [cytosol] => Indole [periplasm] + H+ [periplasm]

204. Indole transport via proton symport, reversible (periplasm)
   H+ [periplasm] + Indole [periplasm] <=> Indole [cytosol] + H+ [cytosol]

205. Lactose transport via proton aniport (periplasm)
   H+ [periplasm] + Lactose C12H22O11 [cytosol] => H+ [cytosol] + Lactose C12H22O11 [periplasm]

206. Lactose transport via proton symport (periplasm)
   H+ [periplasm] + Lactose C12H22O11 [periplasm] <=> H+ [cytosol] + Lactose C12H22O11 [cytosol]

207. L-lysine transport via ABC system (periplasm), EC 3.6.3.21
   ATP C10H12N5O13P3 [cytosol] + H2O [cytosol] + lys-L [periplasm] => ADP C10H12N5O10P2 [cytosol] + H+ [cytosol] + Phosphate [cytosol] + lys-L [cytosol]

208. L-lysine transport out via proton antiport (cytoplasm to periplasm)
   H+ [periplasm] + lys-L [cytosol] => H+ [cytosol] + lys-L [periplasm]

Subsystem: Transport, Inner Membrane